A KEGG organism pathway
Organism: Novilysobacter ciconiae (Prokaryotes > Bacteria > other Gammaproteobacteria > Novilysobacter)
Genes are placed on KEGG's reference pathway by orthology. The organism may not use every step.
Only part of this genome's gene assignments is listed here.

Reactions
  2-Hydroxymuconate semialdehyde => 2-Hydroxymuconate. 2-Hydroxymuconate semialdehyde + NAD+ + H2O <=> 2-Hydroxymuconate + NADH + H+ (R02762, EC 1.2.1.85). Catalysed by aminomuconate-semialdehyde/2-hydroxymuconate-6-semialdehyde dehydrogenase: INQ41_07790.
  2-Hydroxy-5-methyl-cis,cis-muconic semialdehyde => 2-Hydroxy-5-methyl-cis,cis-muconate. 2-Hydroxy-5-methyl-cis,cis-muconic semialdehyde + NAD+ + H2O <=> 2-Hydroxy-5-methyl-cis,cis-muconate + NADH + H+ (R05353, EC 1.2.1.85). Catalysed by aminomuconate-semialdehyde/2-hydroxymuconate-6-semialdehyde dehydrogenase: INQ41_07790.
  1-Hydroxymethylnaphthalene => 1-Naphthaldehyde. 1-Hydroxymethylnaphthalene + NAD+ <=> 1-Naphthaldehyde + NADH + H+ (R06917, EC 1.1.1.1). Catalysed by S-(hydroxymethyl)glutathione dehydrogenase / alcohol dehydrogenase: INQ41_02005.
  (2-Naphthyl)methanol => 2-Naphthaldehyde. (2-Naphthyl)methanol + NAD+ <=> 2-Naphthaldehyde + NADH + H+ (R06927, EC 1.1.1.1). Catalysed by S-(hydroxymethyl)glutathione dehydrogenase / alcohol dehydrogenase: INQ41_02005.

This pathway is Degradation of aromatic compounds - Novilysobacter ciconiae.
KEGG pathway lcic01220
Class: Pathway map
